Rectum.out.p_ctg.gfa.seq.fa.len.circular.fa.143 (ParkinsonLab/ChickenGIT_modeling): glycogen degradation I
Organism: an organism or community that the file does not name
8 reactions and 2 genes.

reaction | equation | compartment | EC | gene rule | PMID
D-Ribose 1,5-phosphomutase | Ribose 1-phosphate <=> ribose-5-phosphate | cytosol | 5.4.2.2, 2.7.5.1 | Rectum_out_p_ctg_gfa_seq_fa_len_circular_1515842_1517401 | -
alpha-D-Hexose 1-phosphate 1,6-phosphomutase | alpha-D-Hexose 1-phosphate <=> alpha-D-Hexose 6-phosphate | cytosol | 5.4.2.2, 2.7.5.1 | Rectum_out_p_ctg_gfa_seq_fa_len_circular_1515842_1517401 | -
1,4-alpha-D-Glucan:orthophosphate alpha-D-glucosyltransferase | Phosphate + Starch => Glucose-1-phosphate + Amylose | cytosol | 2.4.1.1 | Rectum_out_p_ctg_gfa_seq_fa_len_circular_1032842_1030767 | -
alpha-D-Glucose 1-phosphate 1,6-phosphomutase | Glucose-1-phosphate <=> D-glucose-6-phosphate | cytosol | 5.4.2.2, 2.7.5.1 | Rectum_out_p_ctg_gfa_seq_fa_len_circular_1515842_1517401 | -
glycogen phosphorylase | Phosphate + branching glycogen <=> Glucose-1-phosphate + glycogen(n-1)branch | cytosol | 2.4.1.1 | Rectum_out_p_ctg_gfa_seq_fa_len_circular_1032842_1030767 | -
alpha-D-glucose 1,6-phosphomutase | Glucose-1-phosphate <=> beta-D-Glucose 6-phosphate | cytosol | 5.4.2.2, 2.7.5.1 | Rectum_out_p_ctg_gfa_seq_fa_len_circular_1515842_1517401 | -
D-Ribose 1,5-phosphomutase | Ribose 1-phosphate <=> alpha-D-Ribose 5-phosphate | cytosol | 5.4.2.2, 2.7.5.1 | Rectum_out_p_ctg_gfa_seq_fa_len_circular_1515842_1517401 | -
R06185 | Phosphate + Dextrin => Glucose-1-phosphate + Amylose | cytosol | 2.4.1.1 | Rectum_out_p_ctg_gfa_seq_fa_len_circular_1032842_1030767 | -

Genes: Rectum_out_p_ctg_gfa_seq_fa_len_circular_1515842_1517401, Rectum_out_p_ctg_gfa_seq_fa_len_circular_1032842_1030767